ROS detoxification in Acinetobacter baumannii 6014059
Subsystem of AGORA2 Acinetobacter baumannii 6014059, a genome-scale metabolic model of Acinetobacter baumannii 6014059, version 2.01. It holds 3 reactions and 8 genes.

reaction | equation | compartment | EC | gene rule | PMID
Superoxide Dismutase | 2 H+ + 2 superoxide → Hydrogen peroxide + O2 | cytosol | 1.15.1.1 | Acinetobacter_baumannii_6014059__.RAST.CDS.2671 or Acinetobacter_baumannii_6014059__.RAST.CDS.1343 | -
hydrogen peroxide reductase (thioredoxin) | Hydrogen peroxide + Reduced thioredoxin → 2 H2O + Oxidized thioredoxin | cytosol | 1.11.1.7 | Acinetobacter_baumannii_6014059__.RAST.CDS.1374 or Acinetobacter_baumannii_6014059__.RAST.CDS.1503 | -
Hydrogen-Peroxide:Hydrogen-Peroxide Oxidoreductase Ec:1.11.1.6 | 2 Hydrogen peroxide → 2 H2O + O2 | cytosol | 1.11.1.6 | Acinetobacter_baumannii_6014059__.RAST.CDS.3734 or Acinetobacter_baumannii_6014059__.RAST.CDS.1153 or Acinetobacter_baumannii_6014059__.RAST.CDS.696 or Acinetobacter_baumannii_6014059__.RAST.CDS.3666 | -